ethylmalonyl-CoA pathway in an organism or community that the file does not name
Subsystem of SRR22360836_bin.2 (ParkinsonLab/Chicken_microbiome), a genome-scale metabolic model of an organism or community that the file does not name. It holds 9 reactions and 1 gene.

1. (3R)-3-Hydroxyacyl-CoA:NADP+ oxidoreductase, EC 1.1.1.36
   NADP + (R)-3-Hydroxyacyl-CoA <-> H+ + NADPH + 3-Oxoacyl-CoA  (cytosol)
   Genes: k141_52603_640_2

2. 3_Hydroxybutyryl_CoA_reductase, EC 1.1.1.36
   NAD + M_3_Hydroxybutyryl_CoA <-> 2 H+ + NADH + Acetoacetyl-CoA  (cytosol)
   Genes: k141_52603_640_2

3. (R)-3-Hydroxybutanoyl-CoA:NADP+ oxidoreductase, EC 1.1.1.36
   H+ + NADPH + Acetoacetyl-CoA -> NADP + (R)-3-Hydroxybutanoyl-CoA  (cytosol)
   Genes: k141_52603_640_2

4. (S)-3-Hydroxybutanoyl-CoA:NADP+ oxidoreductase, EC 1.1.1.36
   2 H+ + NADPH + Acetoacetyl-CoA -> NADP + 3-Hydroxybutanoyl-CoA  (cytosol)
   Genes: k141_52603_640_2

5. (3R)-3-Hydroxyacyl-CoA:NADP+ oxidoreductase, EC 1.1.1.36
   H+ + NADPH + 3-Oxodecanoyl-CoA <-> NADP + (R)-Hydroxydecanoyl-CoA  (cytosol)
   Genes: k141_52603_640_2

6. (R)-Hydroxyacyl-CoA:NADP oxidoreductase, EC 1.1.1.36
   H+ + NADPH + 3-Oxododecanoyl-CoA <-> NADP + (R)-3-Hydroxydodecanoyl-CoA  (cytosol)
   Genes: k141_52603_640_2

7. (3R)-3-Hydroxyacyl-CoA:NADP+ oxidoreductase, EC 1.1.1.36
   H+ + NADPH + 3-Oxotetradecanoyl-CoA <-> NADP + (R)-3-hydroxytetradecanoyl-coa  (cytosol)
   Genes: k141_52603_640_2

8. (3R)-3-Hydroxyacyl-CoA:NADP+ oxidoreductase, EC 1.1.1.36
   H+ + NADPH + 3-Oxohexanoyl-CoA <-> NADP + (R)-Hydroxyhexanoyl-CoA  (cytosol)
   Genes: k141_52603_640_2

9. (3R)-3-Hydroxyacyl-CoA:NADP+ oxidoreductase, EC 1.1.1.36
   H+ + NADPH + 3-Oxooctanoyl-CoA <-> NADP + (R)-Hydroxyoctanoyl-CoA  (cytosol)
   Genes: k141_52603_640_2